# Oxidative phosphorylation - Alteromonas mediterranea U7
KEGG pathway amae00190
Organism: Alteromonas mediterranea U7 (Prokaryotes > Bacteria > other Gammaproteobacteria > Alteromonas)
Genes are placed on KEGG's reference pathway by orthology. The organism may not use every step.
Class: Metabolism > Energy metabolism

## Reactions
* Succinate + Quinone => Fumarate + Hydroquinone. Quinone + Succinate <=> Hydroquinone + Fumarate (R02164, EC 1.3.5.1). Catalysed by succinate dehydrogenase flavoprotein subunit: sdhA (I876_09495); succinate dehydrogenase iron-sulfur subunit: I876_09500; succinate dehydrogenase cytochrome b subunit: I876_09485; succinate dehydrogenase membrane anchor subunit: I876_09490.

## Other genes on the map
* I876_18450: respiratory NADH dehydrogenase II [K03885; EC 1.6.5.9]
* I876_03960: Ubiquinol-cytochrome C reductase iron-sulfur subunit [K00411; EC 7.1.1.8]
* I876_03965: ubiquinol-cytochrome c reductase, cytochrome B [K00412]
* I876_03970: cytochrome c1 [K00413]
* I876_18620: protoheme IX farnesyltransferase [K02257; EC 2.5.1.141]
* I876_19110: protoheme IX farnesyltransferase [K02257; EC 2.5.1.141]
* I876_18625: cytochrome o ubiquinol oxidase protein [K02300]
* I876_19135: cytochrome c oxidase subunit III [K02276; EC 7.1.1.9]
* I876_19145: cytochrome c oxidase subunit I [K02274; EC 7.1.1.9]
* I876_19150: cytochrome c oxidase, subunit II [K02275; EC 7.1.1.9]
* I876_19140: cytochrome C oxidase assembly protein [K02258]
* I876_19115: cytochrome oxidase assembly [K02259; EC 1.17.99.9]
* I876_10450: cbb3-type cytochrome c oxidase subunit I [K00404; EC 7.1.1.9]
* I876_10455: cbb3-type cytochrome c oxidase subunit II [K00405]
* I876_10460: cytochrome c oxidase subunit CcoQ [K00407]
* I876_10465: cytochrome c oxidase, cbb3-type subunit III [K00406]
* I876_18630: cytochrome o ubiquinol oxidase subunit III [K02299]
* I876_18635: cytochrome-c oxidase [K02298; EC 7.1.1.3]
* I876_18640: Ubiquinol oxidase polypeptide II [K02297; EC 7.1.1.3]
* I876_17405: quinol oxidase subunit I [K00425; EC 7.1.1.7]
* I876_18335: cytochrome d ubiquinol oxidase, subunit I [K00425; EC 7.1.1.7]
* I876_00460: transmembrane cytochrome bd-ii oxidase (subunit i) oxidoreductase protein [K00425; EC 7.1.1.7]
* I876_17410: quinol oxidase subunit II [K00426; EC 7.1.1.7]
* I876_18330: cytochrome D ubiquinol oxidase subunit II [K00426; EC 7.1.1.7]
* I876_00455: cytochrome d ubiquinol oxidase, subunit II [K00426; EC 7.1.1.7]
* I876_18325: cyd operon protein YbgTEB3 [K00424; EC 7.1.1.7]
* I876_19520: F0F1 ATP synthase subunit alpha [K02111; EC 7.1.2.2, 7.2.2.1]
* I876_19510: F0F1 ATP synthase subunit beta [K02112; EC 7.1.2.2, 7.2.2.1]
* I876_19515: F0F1 ATP synthase subunit gamma [K02115]
* I876_19525: ATP synthase F1 subunit delta [K02113]
* I876_19505: F0F1 ATP synthase subunit epsilon [K02114]
* I876_19540: F0F1 ATP synthase subunit A [K02108]
* I876_19530: F0F1 ATP synthase subunit B [K02109]
* I876_19535: F0F1 ATP synthase subunit C [K02110]
* I876_00970: inorganic pyrophosphatase [K01507; EC 3.6.1.1]
* I876_04225: polyphosphate kinase [K00937; EC 2.7.4.1]

## Modules complete in this genome
* Cytochrome c oxidase, cbb3-type (M00156)
* Cytochrome bd ubiquinol oxidase (M00153)
* Succinate dehydrogenase, prokaryotes (M00149)
* Cytochrome bc1 complex respiratory unit (M00151)
* Cytochrome c oxidase, prokaryotes (M00155)
* Cytochrome o ubiquinol oxidase (M00417)
* F-type ATPase, prokaryotes and chloroplasts (M00157)
